Organism: Saccharomyces cerevisiae
Category: Metabolite Pathway / Metabolic

## Description
The biosynthesis of cardiolipin (CL) begins in the endoplasmic reticulum. Glycerone phosphate interacts with an NADPH resulting in the release of NADP and glycerol 3-phosphate. Glycerol 3-phosphate reacts with glycerol-3-phosphate O-acyltransferase resulting in the release of 1-acyl-sn-glycerol 3-phosphate (lysophosphatidic acid or LysoPA). The resulting compound reacts with an acyl-CoA via lysophosphatidate acyltransferase, resulting in the release of a phosphatidic acid (PA or 1,2-diacyl-sn-glycerol 3-phosphate). Phosphatidic acid is transported to the mitochondrial outer membrane. Once in, it gets transported into the mitochondrial inner membrane. The phosphatidic acid reacts with cytidine triphosphate through a phosphatidate cytidyltransferase resulting in the release of a CDP-diacylglycerol (CDP-DG). The resulting compound reacts with a glycerol 3-phosphate through a CDP-diacylglycerol-glycerol-3-phosphate 3-phosphatidyltransferase resulting in the release of cytidine monophosphate and phosphatidylglycerophosphate (PGP). PGP reacts with phosphatidylglycerophosphatase GEP4 resulting in the release of phosphatidylglycerol (PG). PG reacts with a CDP-DG through a cardiolipin synthase resulting in the release of CL and cytidine monophosphate. Cardiolipin remodelling begins with the removal of an acyl chain to form 1-monolysocardiolipin (1-MLCL) via the lipase Cld1p. This is followed by the enzyme Taz1p transferring an acyl chain from a phospholipid (e.g. phosphatidylcholine) to reform cardiolipin.

## Reactions
1. Hydrogen Ion + Glycerone phosphate + NADPH => NADP + Glycerol 3-phosphate
2. (2E)-Hexadecenoyl-CoA + Glycerol 3-phosphate => Coenzyme A + 1-palmitoylglycerol 3-phosphate; catalysed by Glycerol-3-phosphate O-acyltransferase (GPT2, SCT1)
3. Palmityl-CoA + 1-palmitoylglycerol 3-phosphate => Coenzyme A + PA(14:1(9Z)/16:1(9Z)); catalysed by oleoyl-CoA: lysophosphatidate acyltransferase (LOA1, ALE1, TGL4, SLC1, TGL5)
4. Transport: PA(14:1(9Z)/16:1(9Z)) [Mitochondrial Outer Membrane] => PA(14:1(9Z)/16:1(9Z)) [Inner Membrane]; transporter: Ups1/Mdm35p heterodimer (UPS1, MDM35)
5. Transport: PA(14:1(9Z)/16:1(9Z)) [Endoplasmic Reticulum] => PA(14:1(9Z)/16:1(9Z)) [Mitochondrial Outer Membrane]; transporter: ERMES COMPLEX (MMM1, MDM12, MDM10, MDM34)
6. PA(14:1(9Z)/16:1(9Z)) + Cytidine triphosphate + Hydrogen Ion => CDP-DG(14:1(9Z)/16:1(9Z)) + Pyrophosphate; catalysed by Phosphatidate cytidylyltransferase (CDS1, TAM41); EC 2.7.7.41
7. CDP-DG(14:1(9Z)/16:1(9Z)) + Glycerol 3-phosphate => PGP(14:1(9Z)/16:1(9Z)) + Cytidine monophosphate + Hydrogen Ion; catalysed by CDP-diacylglycerol--glycerol-3-phosphate 3-phosphatidyltransferase (PGS1); EC 2.7.8.5
8. PGP(14:1(9Z)/16:1(9Z)) + Water => PG(14:1(9Z)/16:1(9Z)) + Phosphate; catalysed by Phosphatidylglycerophosphatase GEP4, mitochondrial (GEP4); EC 3.1.3.27
9. PG(14:1(9Z)/16:1(9Z)) + CDP-DG(16:1(9Z)/20:0) => Cytidine monophosphate + Hydrogen Ion + CL(14:1(9Z)/16:1(9Z)/16:1(9Z)/20:0); catalysed by Cardiolipin synthase (CMP-forming) (CRD1); EC 2.7.8.41
10. CL(14:1(9Z)/16:1(9Z)/16:1(9Z)/20:0) => CL(14:1(9Z)/16:1(9Z)/16:1(9Z)/20:0) (the change is not specified)
11. CL(14:1(9Z)/16:1(9Z)/16:1(9Z)/20:0) => 1-MLCL(0:0/16:0/16:0/16:0); catalysed by lipase Cldp1 (CENPK1137D_3078)
12. 1-MLCL(0:0/16:0/16:0/16:0) => 2-MLCL(16:0/16:0/16:0/0:0)
13. 2-MLCL(16:0/16:0/16:0/0:0) => 2-MLCL(16:0/16:0/16:0/0:0) (the change is not specified)
14. 2-MLCL(16:0/16:0/16:0/0:0) => CL(14:1(9Z)/16:1(9Z)/16:1(9Z)/20:0); catalysed by transacylase Taz1p (CENPK1137D_1833)

## Proteins
Glycerol-3-phosphate O-acyltransferase 2 (GPT2, P36148); Glycerol-3-phosphate O-acyltransferase 1 (SCT1, P32784); acyl-CoA:lyso-phospholipid acyltransferase (ALE1, Q08548); Probable 1-acyl-sn-glycerol-3-phosphate acyltransferase (SLC1, P33333); Lipase 4 (TGL4, P36165); Lysophosphatidic acid:oleoyl-CoA acyltransferase 1 (LOA1, Q06508); Lipase 5 (TGL5, Q12043); CDP-diacylglycerol--glycerol-3-phosphate 3-phosphatidyltransferase (PGS1, P25578); Phosphatidate cytidylyltransferase, mitochondrial (TAM41, P53230); Phosphatidylglycerophosphatase GEP4, mitochondrial (GEP4, P38812); Protein UPS1, mitochondrial (UPS1, Q05776); Mitochondrial distribution and morphology protein 34 (MDM34, P53083); Phosphatidate cytidylyltransferase (CDS1, P38221); Mitochondrial distribution and morphology protein 35 (MDM35, O60200); Maintenance of mitochondrial morphology protein 1 (MMM1, P41800); Mitochondrial distribution and morphology protein 10 (MDM10, P18409); Mitochondrial distribution and morphology protein 12 (MDM12, Q92328); Cardiolipin synthase (CMP-forming) (CRD1, Q07560); lipase Cldp1 (CENPK1137D_3078, N1P9W4); transacylase Taz1p (CENPK1137D_1833, N1NWI7)

## Metabolites
(2E)-Hexadecenoyl-CoA; 1-MLCL(0:0/16:0/16:0/16:0); 1-palmitoylglycerol 3-phosphate; 2-MLCL(16:0/16:0/16:0/0:0); CDP-DG(14:1(9Z)/16:1(9Z)); CDP-DG(16:1(9Z)/20:0); CL(14:1(9Z)/16:1(9Z)/16:1(9Z)/20:0); Coenzyme A; Cytidine monophosphate; Cytidine triphosphate; Glycerol 3-phosphate; Glycerone phosphate; Hydrogen Ion; NADP; NADPH; PA(14:1(9Z)/16:1(9Z)); PG(14:1(9Z)/16:1(9Z)); PGP(14:1(9Z)/16:1(9Z)); Palmityl-CoA; Phosphate; Pyrophosphate; Water

## References
PMID 8196651, PMID 7961476, PMID 15210723, PMID 7476212, PMID 8789261, PMID 9169874, PMID 11544256, PMID 8196765, PMID 24374639, PMID 7608137, PMID 1332308, PMID 8972579, PMID 8203164

Pathway: Cardiolipin Biosynthesis CL(14:1(9Z)/16:1(9Z)/16:1(9Z)/20:0) (SMP0010347, PW011205)